Lysine metabolism in an organism or community that the file does not name
Subsystem of P1_A3 (Mvgnu/glyclact), a genome-scale metabolic model of an organism or community that the file does not name. It holds 6 reactions and 3 genes.
The model file names no subsystems; reactions are grouped by the subsystem or pathway that their identifiers have in BiGG, VMH, KEGG or MetaCyc, so a group may be only a fragment of its pathway.

1. L-aminoadipate-semialdehyde dehydrogenase (NADH), EC 1.2.1.31
   L 2 Aminoadipate 6 semialdehyde + H2O + NAD+ => L 2 Aminoadipate + 2 H+ + NADH  (cytosol)
   Rhea 12308, 12309; KEGG R03102; MetaNetX MNXR95158

2. 2 aminoadipate transaminase, EC 2.6.1.39
   2 Oxoadipate + L-Glutamate <=> L 2 Aminoadipate + 2-Oxoglutarate  (cytosol)
   Genes: LPDLLENK_00651
   Rhea 12601, 12602; KEGG R01939; MetaNetX MNXR95160

3. 5-aminopentanoate:2-oxoglutarate aminotransferase, EC 2.6.1.48
   5-Aminopentanoate + 2-Oxoglutarate <=> L-Glutamate + 5-Oxopentanoate  (cytosol)
   Genes: LPDLLENK_01129
   Rhea 10212, 10213; KEGG R02274; MetaNetX MNXR95904

4. Glutarate-semialdehyde:NAD+ oxidoreductase, EC 1.2.1.20
   H2O + NAD+ + 5-Oxopentanoate <=> Glutarate + 2 H+ + NADH  (cytosol)
   Genes: LPDLLENK_00634
   Rhea 12064, 12065; KEGG R02401; MetaNetX MNXR102248

5. Glutarate hydroxylase
   2-Oxoglutarate + Glutarate + O2 => (S)-2-Hydroxyglutarate + CO2 + Succinate  (cytosol)

6. Glutaryl CoAdihydrolipoamide S succinyltransferase, EC 2.3.1.61
   S-Glutaryldihydrolipoamide + CoA <=> Dihydrolipoamide + Glutaryl-CoA mitochondria  (cytosol)
   MetaNetX MNXR100213

Genes: LPDLLENK_00651, LPDLLENK_01129, LPDLLENK_00634